Fatty acid metabolism - Neisseria zalophi
KEGG pathway nzl01212
Organism: Neisseria zalophi (Prokaryotes > Bacteria > Betaproteobacteria > Neisseria)
Genes are placed on KEGG's reference pathway by orthology. The organism may not use every step.
Only part of this genome's gene assignments is listed here.
Class: Pathway map

Fatty acid biosynthesis, elongation (module M00083, complete in this genome)
(1) Acetyl-[acyl-carrier protein] + Malonyl-[acyl-carrier protein] => Acetoacetyl-[acp]. Acetyl-[acyl-carrier protein] + Malonyl-[acyl-carrier protein] <=> Acetoacetyl-[acp] + CO2 + Acyl-carrier protein (R04355, EC 2.3.1.179). Catalysed by 3-oxoacyl-[acyl-carrier-protein] synthase II: fabF (D0T92_03055).
(2) Acetoacetyl-[acp] => (3R)-3-Hydroxybutanoyl-[acyl-carrier protein]. (3R)-3-Hydroxybutanoyl-[acyl-carrier protein] + NADP+ <=> Acetoacetyl-[acp] + NADPH + H+ (R04533, EC 1.1.1.100). Catalysed by 3-oxoacyl-[acyl-carrier protein] reductase: fabG (D0T92_07255).
(3) (3R)-3-Hydroxybutanoyl-[acyl-carrier protein] => But-2-enoyl-[acyl-carrier protein]. (3R)-3-Hydroxybutanoyl-[acyl-carrier protein] <=> But-2-enoyl-[acyl-carrier protein] + H2O (R04428, EC 4.2.1.59). Catalysed by 3-hydroxyacyl-[acyl-carrier-protein] dehydratase: fabZ (D0T92_02035).
(4) But-2-enoyl-[acyl-carrier protein] => Butyryl-[acp]. Butyryl-[acp] + NAD+ <=> But-2-enoyl-[acyl-carrier protein] + NADH + H+ (R04429, EC 1.3.1.9). Catalysed by enoyl-[acyl-carrier protein] reductase I: fabI (D0T92_03645). Alternatively: Butyryl-[acp] + NADP+ <=> But-2-enoyl-[acyl-carrier protein] + NADPH + H+ (R04430, EC 1.3.1.10). Catalysed by enoyl-[acyl-carrier protein] reductase I: fabI.
(5) Butyryl-[acp] + Malonyl-[acyl-carrier protein] => 3-Oxohexanoyl-[acp]. Butyryl-[acp] + Malonyl-[acyl-carrier protein] <=> 3-Oxohexanoyl-[acp] + CO2 + Acyl-carrier protein (R04952, EC 2.3.1.179). Catalysed by 3-oxoacyl-[acyl-carrier-protein] synthase II: fabF.
(6) 3-Oxohexanoyl-[acp] => (3R)-3-Hydroxyhexanoyl-[acyl-carrier protein]. (3R)-3-Hydroxyhexanoyl-[acyl-carrier protein] + NADP+ <=> 3-Oxohexanoyl-[acp] + NADPH + H+ (R04953, EC 1.1.1.100). Catalysed by 3-oxoacyl-[acyl-carrier protein] reductase: fabG.
(7) (3R)-3-Hydroxyhexanoyl-[acyl-carrier protein] => trans-Hex-2-enoyl-[acp]. (3R)-3-Hydroxyhexanoyl-[acyl-carrier protein] <=> trans-Hex-2-enoyl-[acp] + H2O (R04954, EC 4.2.1.59). Catalysed by 3-hydroxyacyl-[acyl-carrier-protein] dehydratase: fabZ.
(8) trans-Hex-2-enoyl-[acp] => Hexanoyl-[acp]. Hexanoyl-[acp] + NAD+ <=> trans-Hex-2-enoyl-[acp] + NADH + H+ (R04955, EC 1.3.1.9). Catalysed by enoyl-[acyl-carrier protein] reductase I: fabI. Alternatively: Hexanoyl-[acp] + NADP+ <=> trans-Hex-2-enoyl-[acp] + NADPH + H+ (R04956, EC 1.3.1.10). Catalysed by enoyl-[acyl-carrier protein] reductase I: fabI.
(9) Hexanoyl-[acp] + Malonyl-[acyl-carrier protein] => 3-Oxooctanoyl-[acp]. Hexanoyl-[acp] + Malonyl-[acyl-carrier protein] <=> 3-Oxooctanoyl-[acp] + CO2 + Acyl-carrier protein (R04957, EC 2.3.1.179). Catalysed by 3-oxoacyl-[acyl-carrier-protein] synthase II: fabF.
(10) 3-Oxooctanoyl-[acp] => (3R)-3-Hydroxyoctanoyl-[acyl-carrier protein]. (3R)-3-Hydroxyoctanoyl-[acyl-carrier protein] + NADP+ <=> 3-Oxooctanoyl-[acp] + NADPH + H+ (R04536, EC 1.1.1.100). Catalysed by 3-oxoacyl-[acyl-carrier protein] reductase: fabG.
(11) (3R)-3-Hydroxyoctanoyl-[acyl-carrier protein] => trans-Oct-2-enoyl-[acp]. (3R)-3-Hydroxyoctanoyl-[acyl-carrier protein] <=> trans-Oct-2-enoyl-[acp] + H2O (R04537, EC 4.2.1.59). Catalysed by 3-hydroxyacyl-[acyl-carrier-protein] dehydratase: fabZ.
(12) trans-Oct-2-enoyl-[acp] => Octanoyl-[acp]. Octanoyl-[acp] + NAD+ <=> trans-Oct-2-enoyl-[acp] + NADH + H+ (R04958, EC 1.3.1.9). Catalysed by enoyl-[acyl-carrier protein] reductase I: fabI. Alternatively: Octanoyl-[acp] + NADP+ <=> trans-Oct-2-enoyl-[acp] + NADPH + H+ (R04959, EC 1.3.1.10). Catalysed by enoyl-[acyl-carrier protein] reductase I: fabI.
(13) Octanoyl-[acp] + Malonyl-[acyl-carrier protein] => 3-Oxodecanoyl-[acp]. Octanoyl-[acp] + Malonyl-[acyl-carrier protein] <=> 3-Oxodecanoyl-[acp] + CO2 + Acyl-carrier protein (R04960, EC 2.3.1.179). Catalysed by 3-oxoacyl-[acyl-carrier-protein] synthase II: fabF.
(14) 3-Oxodecanoyl-[acp] => (3R)-3-Hydroxydecanoyl-[acyl-carrier protein]. (3R)-3-Hydroxydecanoyl-[acyl-carrier protein] + NADP+ <=> 3-Oxodecanoyl-[acp] + NADPH (R04534, EC 1.1.1.100). Catalysed by 3-oxoacyl-[acyl-carrier protein] reductase: fabG.
(15) (3R)-3-Hydroxydecanoyl-[acyl-carrier protein] => trans-Dec-2-enoyl-[acp]. (3R)-3-Hydroxydecanoyl-[acyl-carrier protein] <=> trans-Dec-2-enoyl-[acp] + H2O (R04535, EC 4.2.1.59). Catalysed by 3-hydroxyacyl-[acyl-carrier-protein] dehydratase: fabZ.
(16) trans-Dec-2-enoyl-[acp] => Decanoyl-[acp]. Decanoyl-[acp] + NAD+ <=> trans-Dec-2-enoyl-[acp] + NADH + H+ (R04961, EC 1.3.1.9). Catalysed by enoyl-[acyl-carrier protein] reductase I: fabI. Alternatively: Decanoyl-[acp] + NADP+ <=> trans-Dec-2-enoyl-[acp] + NADPH + H+ (R04962, EC 1.3.1.10). Catalysed by enoyl-[acyl-carrier protein] reductase I: fabI.
(17) Decanoyl-[acp] + Malonyl-[acyl-carrier protein] => 3-Oxododecanoyl-[acp]. Decanoyl-[acp] + Malonyl-[acyl-carrier protein] <=> 3-Oxododecanoyl-[acp] + CO2 + Acyl-carrier protein (R04963, EC 2.3.1.179). Catalysed by 3-oxoacyl-[acyl-carrier-protein] synthase II: fabF.
(18) 3-Oxododecanoyl-[acp] => (3R)-3-Hydroxydodecanoyl-[acyl-carrier protein]. (3R)-3-Hydroxydodecanoyl-[acyl-carrier protein] + NADP+ <=> 3-Oxododecanoyl-[acp] + NADPH + H+ (R04964, EC 1.1.1.100). Catalysed by 3-oxoacyl-[acyl-carrier protein] reductase: fabG.
(19) (3R)-3-Hydroxydodecanoyl-[acyl-carrier protein] => trans-Dodec-2-enoyl-[acp]. (3R)-3-Hydroxydodecanoyl-[acyl-carrier protein] <=> trans-Dodec-2-enoyl-[acp] + H2O (R04965, EC 4.2.1.59). Catalysed by 3-hydroxyacyl-[acyl-carrier-protein] dehydratase: fabZ.
(20) trans-Dodec-2-enoyl-[acp] => Dodecanoyl-[acyl-carrier protein]. Dodecanoyl-[acyl-carrier protein] + NAD+ <=> trans-Dodec-2-enoyl-[acp] + NADH + H+ (R04724, EC 1.3.1.9). Catalysed by enoyl-[acyl-carrier protein] reductase I: fabI. Alternatively: Dodecanoyl-[acyl-carrier protein] + NADP+ <=> trans-Dodec-2-enoyl-[acp] + NADPH + H+ (R04725, EC 1.3.1.10). Catalysed by enoyl-[acyl-carrier protein] reductase I: fabI.
(21) Dodecanoyl-[acyl-carrier protein] + Malonyl-[acyl-carrier protein] => 3-Oxotetradecanoyl-[acp]. Dodecanoyl-[acyl-carrier protein] + Malonyl-[acyl-carrier protein] <=> 3-Oxotetradecanoyl-[acp] + CO2 + Acyl-carrier protein (R04726, EC 2.3.1.179). Catalysed by 3-oxoacyl-[acyl-carrier-protein] synthase II: fabF.
(22) 3-Oxotetradecanoyl-[acp] => (3R)-3-Hydroxytetradecanoyl-[acyl-carrier protein]. (3R)-3-Hydroxytetradecanoyl-[acyl-carrier protein] + NADP+ <=> 3-Oxotetradecanoyl-[acp] + NADPH + H+ (R04566, EC 1.1.1.100). Catalysed by 3-oxoacyl-[acyl-carrier protein] reductase: fabG.
(23) (3R)-3-Hydroxytetradecanoyl-[acyl-carrier protein] => trans-Tetradec-2-enoyl-[acp]. (3R)-3-Hydroxytetradecanoyl-[acyl-carrier protein] <=> trans-Tetradec-2-enoyl-[acp] + H2O (R04568, EC 4.2.1.59). Catalysed by 3-hydroxyacyl-[acyl-carrier-protein] dehydratase: fabZ.
(24) trans-Tetradec-2-enoyl-[acp] => Tetradecanoyl-[acp]. Tetradecanoyl-[acp] + NAD+ <=> trans-Tetradec-2-enoyl-[acp] + NADH + H+ (R04966, EC 1.3.1.9). Catalysed by enoyl-[acyl-carrier protein] reductase I: fabI. Alternatively: Tetradecanoyl-[acp] + NADP+ <=> trans-Tetradec-2-enoyl-[acp] + NADPH + H+ (R04967, EC 1.3.1.10). Catalysed by enoyl-[acyl-carrier protein] reductase I: fabI.
(25) Tetradecanoyl-[acp] + Malonyl-[acyl-carrier protein] => 3-Oxohexadecanoyl-[acp]. Tetradecanoyl-[acp] + Malonyl-[acyl-carrier protein] <=> 3-Oxohexadecanoyl-[acp] + CO2 + Acyl-carrier protein (R04968, EC 2.3.1.179). Catalysed by 3-oxoacyl-[acyl-carrier-protein] synthase II: fabF.
(26) 3-Oxohexadecanoyl-[acp] => (3R)-3-Hydroxypalmitoyl-[acyl-carrier protein]. (3R)-3-Hydroxypalmitoyl-[acyl-carrier protein] + NADP+ <=> 3-Oxohexadecanoyl-[acp] + NADPH + H+ (R04543, EC 1.1.1.100). Catalysed by 3-oxoacyl-[acyl-carrier protein] reductase: fabG.
(27) (3R)-3-Hydroxypalmitoyl-[acyl-carrier protein] => trans-Hexadec-2-enoyl-[acp]. (3R)-3-Hydroxypalmitoyl-[acyl-carrier protein] <=> trans-Hexadec-2-enoyl-[acp] + H2O (R04544, EC 4.2.1.59). Catalysed by 3-hydroxyacyl-[acyl-carrier-protein] dehydratase: fabZ.
(28) trans-Hexadec-2-enoyl-[acp] => Hexadecanoyl-[acp]. Hexadecanoyl-[acp] + NAD+ <=> trans-Hexadec-2-enoyl-[acp] + NADH + H+ (R04969, EC 1.3.1.9). Catalysed by enoyl-[acyl-carrier protein] reductase I: fabI. Alternatively: Hexadecanoyl-[acp] + NADP+ <=> trans-Hexadec-2-enoyl-[acp] + NADPH + H+ (R04970, EC 1.3.1.10). Catalysed by enoyl-[acyl-carrier protein] reductase I: fabI.

Fatty acid biosynthesis, initiation (module M00082, complete in this genome)
(1) Acetyl-CoA => Malonyl-CoA. ATP + Acetyl-CoA + HCO3- <=> ADP + Orthophosphate + Malonyl-CoA (R00742, EC 6.4.1.2). Catalysed by acetyl-CoA carboxylase, biotin carboxylase subunit: accC (D0T92_02705); acetyl-CoA carboxylase carboxyl transferase subunit alpha: D0T92_07880; acetyl-CoA carboxylase carboxyl transferase subunit beta: D0T92_07930; acetyl-CoA carboxylase biotin carboxyl carrier protein: D0T92_02700.
(2) Malonyl-CoA => Malonyl-[acyl-carrier protein]. Malonyl-CoA + Acyl-carrier protein <=> CoA + Malonyl-[acyl-carrier protein] (R01626, EC 2.3.1.39). Catalysed by [acyl-carrier-protein] S-malonyltransferase: fabD (D0T92_09985).
(3) From the substrate of step 1: Acetyl-CoA => Acetyl-[acyl-carrier protein]. Reaction R01624.
(4) Acetyl-[acyl-carrier protein] + Malonyl-[acyl-carrier protein] => Acetoacetyl-[acp]. Reaction R04355 (fabF), as in step 1 of module M00083.
* Alternative to steps 3-4: Acetyl-CoA + Malonyl-[acyl-carrier protein] => Acetoacetyl-[acp]. Acetyl-CoA + Malonyl-[acyl-carrier protein] <=> Acetoacetyl-[acp] + CoA + CO2 (R10707, EC 2.3.1.180). Catalysed by 3-oxoacyl-[acyl-carrier-protein] synthase III: D0T92_09975.

Further reactions
* 3-Oxohexanoyl-CoA <=> Butanoyl-CoA + Acetyl-CoA. Acetyl-CoA + Butanoyl-CoA <=> CoA + 3-Oxohexanoyl-CoA (R01177, EC 2.3.1.9). Catalysed by acetyl-CoA C-acetyltransferase: D0T92_08735.
* Acetoacetyl-CoA <=> Acetyl-CoA. 2 Acetyl-CoA <=> CoA + Acetoacetyl-CoA (R00238, EC 2.3.1.9). Catalysed by acetyl-CoA C-acetyltransferase: D0T92_08735.
* Hexadecanoic acid => Palmitoyl-CoA. ATP + Hexadecanoic acid + CoA <=> AMP + Palmitoyl-CoA + Diphosphate (R01280, EC 6.2.1.3). Catalysed by long-chain-fatty-acid---CoA ligase: D0T92_05730.
* Hexadecanoyl-[acp] => 3-Oxostearoyl-[acp]. Hexadecanoyl-[acp] + Malonyl-[acyl-carrier protein] <=> 3-Oxostearoyl-[acp] + Acyl-carrier protein + CO2 (R07762, EC 2.3.1.179). Catalysed by 3-oxoacyl-[acyl-carrier-protein] synthase II: fabF.
* 3-Oxostearoyl-[acp] => (3R)-3-Hydroxyoctadecanoyl-[acyl-carrier protein]. 3-Oxostearoyl-[acp] + NADPH + H+ <=> (3R)-3-Hydroxyoctadecanoyl-[acyl-carrier protein] + NADP+ (R07763, EC 1.1.1.100). Catalysed by 3-oxoacyl-[acyl-carrier protein] reductase: fabG.
* (3R)-3-Hydroxyoctadecanoyl-[acyl-carrier protein] => (2E)-Octadecenoyl-[acp]. (3R)-3-Hydroxyoctadecanoyl-[acyl-carrier protein] <=> (2E)-Octadecenoyl-[acp] + H2O (R07764, EC 2.3.1.-, 4.2.1.-). Catalysed by 3-hydroxyacyl-[acyl-carrier-protein] dehydratase: fabZ.
* (2E)-Octadecenoyl-[acp] => Octadecanoyl-[acyl-carrier protein]. (2E)-Octadecenoyl-[acp] + NADH + H+ <=> Octadecanoyl-[acyl-carrier protein] + NAD+ (R07765, EC 1.3.1.9). Catalysed by enoyl-[acyl-carrier protein] reductase I: fabI.

Modules complete in this genome
* beta-Oxidation, acyl-CoA synthesis (M00086)
* Fatty acid biosynthesis, initiation (M00082)
* Fatty acid biosynthesis, elongation (M00083)
